galactosedegradationII in an organism or community that the file does not name
Subsystem of PlantCoreMetabolism v1.3.0 (Toepfer-Lab/Anatomical_Constraints_C4), a genome-scale metabolic model of an organism or community that the file does not name. It holds 3 reactions.

- 0.5 UTP + 0.5 aUTP + 0.85 H+ + GLC-1-P ⇌ 0.65 PPi + 0.35 aPPI + UDP_GLUCOSE in the cytoplasm. GLUC1PURIDYLTRANS-RXN:UTP--glucose-1-phosphate uridylyltransferase (EC 2.7.7.9), no gene assigned.
- 2 NAD + UDP_GLUCOSE + H2O → 3 H+ + 2 NADH + UDP-GLUCURONATE in the cytoplasm. UGD-RXN:NIL (EC 1.1.1.22), no gene assigned.
- 0.5 H+ + 0.5 aUDP + Sucrose + 0.5 UDP → UDP_GLUCOSE + FRU in the cytoplasm. SUCROSE-SYNTHASE-RXN:Sucrose synthase (EC 2.4.1.13), no gene assigned.